Pyruvate metabolism in an organism or community that the file does not name
Subsystem of bin_10_operams (gzampieri/coco_paper), a genome-scale metabolic model of an organism or community that the file does not name. It holds 8 reactions and 12 genes.
The model file names no subsystems; reactions are grouped by the subsystem or pathway that their identifiers have in BiGG, VMH, KEGG or MetaCyc, so a group may be only a fragment of its pathway.

reaction | equation | compartment | EC | gene rule | PMID
ACS: Acetyl-CoA synthetase | Acetate + ATP + CoA -> Acetyl-CoA + AMP + Diphosphate | cytosol | 6.2.1.1 | bin_10_operams__20_4 or bin_10_operams__5_150 or (bin_10_operams__5_150 and bin_10_operams__5_193) | -
ACALD: Acetaldehyde dehydrogenase (acetylating) | Acetaldehyde + CoA + NAD+ <-> Acetyl-CoA + H+ + NADH | cytosol | 1.2.1.10 | bin_10_operams__22_1 or bin_10_operams__2_136 or bin_10_operams__8_1 | -
SUCOAACTr: Succinyl-CoA:acetate CoA transferase | Acetate + Succinyl-CoA <-> Acetyl-CoA + Succinate | cytosol | 2.8.3.18 | bin_10_operams__3_139 | -
ALCD2x: Alcohol dehydrogenase (ethanol) | Ethanol + NAD+ <-> Acetaldehyde + H+ + NADH | cytosol | 1.1.1.71 | bin_10_operams__9_60 or bin_10_operams__9_7 | -
ALR3: Aldose reductase (acetol) | Acetol + H+ + NADPH -> (S)-Propane-1,2-diol + NADP+ | cytosol | - | - | -
LacR: Lactate racemase | L-Lactate <-> D-Lactate | cytosol | 5.1.2.1 | - | -
NAabcO: Sodium transport out via ABC system | ATP [cytosol] + H2O [cytosol] + Sodium [cytosol] -> ADP [cytosol] + H+ [cytosol] + Phosphate [cytosol] + Sodium [extracellular space] | several | 3.6.3.15, 3.6.3.7 | bin_10_operams__20_25 and bin_10_operams__20_26 | -
OAADC: Oxaloacetate decarboxylase | H+ + Oxaloacetate -> CO2 + Pyruvate | cytosol | 4.1.1.3 | bin_10_operams__6_134 | -